# De Novo Triacylglycerol Biosynthesis TG(20:3(5Z,8Z,11Z)/20:0/22:4(7Z,10Z,13Z,16Z)) (SMP0023061, PW023936)

Organism: Homo sapiens
Category: Metabolic

## Description
A triglyceride (TG, triacylglycerol, TAG, or triacylglyceride) is an ester derived from glycerol and three fatty acids. Triglycerides are the main constituents of body fat in humans and other animals, as well as vegetable fat. They are also present in the blood to enable the bidirectional transference of adipose fat and blood glucose from the liver, and are a major component of human skin oils. (Wikipedia) De novo biosynthesis of triglycerides is also known as the phosphatidic acid pathway, and it is mainly associated with the liver and adipose tissue. All membrane-localized enzymes are coloured dark green in the image. First, dihydroxyacetone phosphate (or glycerone phosphate) from glycolysis is used by the cytosolic enzyme glycerol-3-phosphate dehydrogenase [NAD(+)] to synthesize sn-glycerol 3-phosphate. Second, the mitochondrial outer membrane enzyme glycerol-3-phosphate acyltransferase esterifies an acyl-group to the sn-1 position of sn-glycerol 3-phosphate to form 1-acyl-sn-glycerol 3-phosphate (lysophosphatidic acid or LPA). The next three steps are localized to the endoplasmic reticulum membrane. The enzyme 1-acyl-sn-glycerol-3-phosphate acyltransferase converts LPA into phosphatidic acid (1,2-diacyl-sn-glycerol 3-phosphate) by esterifying an acyl-group to the sn-2 position of the glycerol backbone. Next, magnesium-dependent phosphatidate phosphatase catalyzes the conversion of phosphatidic acid into diacylglycerol. Last, the enzyme diacylglycerol O-acyltransferase synthesizes triacylglycerol from diacylglycerol and a fatty acyl-CoA.

## Reactions
1. NADH + Dihydroxyacetone phosphate + Hydrogen Ion => NAD + Glycerol 3-phosphate; catalysed by Glycerol-3-phosphate dehydrogenase [NAD(+)], cytoplasmic (GPD1)
2. Meadoyl-CoA + Glycerol 3-phosphate => Coenzyme A + LPA(20:3(5Z,8Z,11Z)/0:0); catalysed by Glycerol-3-phosphate acyltransferase 1, mitochondrial (GPAM)
3. Eicosanoyl-CoA + LPA(20:3(5Z,8Z,11Z)/0:0) => Coenzyme A + PA(20:3(5Z,8Z,11Z)/20:0); catalysed by 1-acyl-sn-glycerol-3-phosphate acyltransferase alpha (AGPAT1)
4. Water + PA(20:3(5Z,8Z,11Z)/20:0) => DG(20:3(5Z,8Z,11Z)/20:0/0:0) + Phosphate; catalysed by Phosphatidate phosphatase LPIN1 (LPIN1)
5. DG(20:3(5Z,8Z,11Z)/20:0/0:0) + Adrenoyl-CoA => Coenzyme A + TG(20:3(5Z,8Z,11Z)/20:0/22:4(7Z,10Z,13Z,16Z)); catalysed by Diacylglycerol O-acyltransferase 1 (DGAT1)

## Linked pathways
Glycolysis via Dihydroxyacetone phosphate

## Proteins
Glycerol-3-phosphate acyltransferase 1, mitochondrial (GPAM, Q9HCL2); Glycerol-3-phosphate dehydrogenase [NAD(+)], cytoplasmic (GPD1, P21695); 1-acyl-sn-glycerol-3-phosphate acyltransferase alpha (AGPAT1, Q99943); Diacylglycerol O-acyltransferase 1 (DGAT1, O75907); Phosphatidate phosphatase LPIN1 (LPIN1, Q14693)

## Metabolites
Adrenoyl-CoA; Coenzyme A; DG(20:3(5Z,8Z,11Z)/20:0/0:0); Dihydroxyacetone phosphate; Eicosanoyl-CoA; Glycerol 3-phosphate; Hydrogen Ion; LPA(20:3(5Z,8Z,11Z)/0:0); Meadoyl-CoA; NAD; NADH; PA(20:3(5Z,8Z,11Z)/20:0); Phosphate; TG(20:3(5Z,8Z,11Z)/20:0/22:4(7Z,10Z,13Z,16Z)); Water

## References
PMID 18238778, PMID 21873652, PMID 16214399, PMID 8944226, PMID 24549054, PMID 7772607, PMID 14702039, PMID 17974005